Renz2020 - GEM of Human alveolar macrophage with SARS-CoV-2 (MSBIDynamics/HMPV-Host-VBOF): Carnitine shuttle
Organism: an organism or community that the file does not name
107 reactions.
The model file names no subsystems; reactions are grouped by the subsystem or pathway that their identifiers have in BiGG, VMH, KEGG or MetaCyc, so a group may be only a fragment of its pathway.

reaction | equation | compartment | EC | gene rule | PMID
Carnitine O-palmitoyltransferase | Adrenyl coenzyme A + L-Carnitine -> Adrenyl carnitine + CoA | cytoplasm | - | - | -
Transport into the mitochondria (carnitine) | Adrenyl carnitine [cytoplasm] -> Adrenyl carnitine [mitochondrion] | several | - | - | -
Carnitine transferase | Adrenyl carnitine + CoA -> Adrenyl coenzyme A + L-Carnitine | mitochondrion | - | - | -
Carnitine O-aceyltransferase, mitochondrial | CoA + Propionyl-carnitine <-> L-Carnitine + Propanoyl-CoA | mitochondrion | - | - | -
2,6 dimethylheptanoly CoA carnitine transferase | CoA + 2,6 dimethylheptanoyl carnitine <-> L-Carnitine + 2,6 dimethylheptanoyl-CoA | mitochondrion | - | - | -
Carnitine transferase | Arachidyl coenzyme A + L-Carnitine -> Arachidyl carnitine + CoA | cytoplasm | - | - | -
Transport into the mitochondria (carnitine) | Arachidyl carnitine [cytoplasm] -> Arachidyl carnitine [mitochondrion] | several | - | - | -
Carnitine transferase | Arachidyl carnitine + CoA -> Arachidyl coenzyme A + L-Carnitine | mitochondrion | - | - | -
Carnitine O-palmitoyltransferase | L-Carnitine + Palmitoyl-CoA (n-C16:0CoA) -> CoA + L-Palmitoylcarnitine | cytoplasm | 2.3.1.21 | - | -
C160 transport into the mitochondria | L-Palmitoylcarnitine [cytoplasm] -> L-Palmitoylcarnitine [mitochondrion] | several | - | - | -
C160 transport into the mitochondria | CoA + L-Palmitoylcarnitine -> L-Carnitine + Palmitoyl-CoA (n-C16:0CoA) | mitochondrion | 2.3.1.21 | - | -
Carnitine O-palmitoyltransferase | L-Carnitine + Hexadecenoyl-CoA (n-C16:1CoA) -> CoA + Hexadecenoyl carnitine | cytoplasm | - | - | -
C161 transport into the mitochondria | Hexadecenoyl carnitine [cytoplasm] -> Hexadecenoyl carnitine [mitochondrion] | several | - | - | -
C161 transport into the mitochondria | CoA + Hexadecenoyl carnitine -> L-Carnitine + Hexadecenoyl-CoA (n-C16:1CoA) | mitochondrion | - | - | -
Carnitine O-palmitoyltransferase | L-Carnitine + Trans-Hexadec-2-enoyl-CoA -> CoA + Trans-Hexadec-2-enoyl carnitine | cytoplasm | - | - | -
C161 transport into the mitochondria | Trans-Hexadec-2-enoyl carnitine [cytoplasm] -> Trans-Hexadec-2-enoyl carnitine [mitochondrion] | several | - | - | -
C161 transport into the mitochondria | CoA + Trans-Hexadec-2-enoyl carnitine -> L-Carnitine + Trans-Hexadec-2-enoyl-CoA | mitochondrion | - | - | -
Carnitine O-stearoyl transferase | L-Carnitine + Stearoyl-CoA (n-C18:0CoA) -> CoA + Stearoylcarnitine | cytoplasm | - | - | -
C180 transport into the mitochondria | Stearoylcarnitine [cytoplasm] -> Stearoylcarnitine [mitochondrion] | several | - | - | -
Carnitine O-stearoyl transferase | CoA + Stearoylcarnitine -> L-Carnitine + Stearoyl-CoA (n-C18:0CoA) | mitochondrion | - | - | -
Carnitine octadecenoyl transferase | L-Carnitine + Octadecenoyl-CoA (n-C18:1CoA) -> CoA + Octadecenoyl carnitine | cytoplasm | - | - | -
C181 transport into the mitochondria | Octadecenoyl carnitine [cytoplasm] -> Octadecenoyl carnitine [mitochondrion] | several | - | - | -
Carnitine octadecenoyl transferase | CoA + Octadecenoyl carnitine -> L-Carnitine + Octadecenoyl-CoA (n-C18:1CoA) | mitochondrion | - | - | -
Carnitine C20:4 transferase | C20:4-CoA + L-Carnitine -> C20:4 carnitine + CoA | cytoplasm | - | - | -
Arachidonic acid transport into the mitochondria | C20:4 carnitine [cytoplasm] -> C20:4 carnitine [mitochondrion] | several | - | - | -
Arachidonic acid transport into the mitochondria | C20:4 carnitine + CoA -> C20:4-CoA + L-Carnitine | mitochondrion | - | - | -
Carnitine C22:6 transferase | Cervonyl coenzyme A + L-Carnitine -> Cervonyl carnitine + CoA | cytoplasm | - | - | -
C226 transport into the mitochondria | Cervonyl carnitine [cytoplasm] -> Cervonyl carnitine [mitochondrion] | several | - | - | -
C226 transport into the mitochondria | Cervonyl carnitine + CoA -> Cervonyl coenzyme A + L-Carnitine | mitochondrion | - | - | -
Carnitine O-palmitoyltransferase | Clupanodonyl CoA + L-Carnitine -> Clupanodonyl carnitine + CoA | cytoplasm | - | - | -
Transport into the mitochondria (carnitine) | Clupanodonyl carnitine [cytoplasm] -> Clupanodonyl carnitine [mitochondrion] | several | - | - | -
Carnitine transferase | Clupanodonyl carnitine + CoA -> Clupanodonyl CoA + L-Carnitine | mitochondrion | - | - | -
Carnitine O-aceyltransferase, peroxisomal | L-Carnitine + Propanoyl-CoA <-> CoA + Propionyl-carnitine | peroxisome | - | - | -
Carnitine O acetyltransferase | Acetyl-CoA + L-Carnitine <-> O Acetylcarnitine + CoA | cytoplasm | 2.3.1.7 | - | -
Carnitine O-palmitoyltransferase | L-Carnitine + Docosa-4,7,10,13,16-pentaenoyl coenzyme A -> CoA + Docosa-4,7,10,13,16-pentaenoyl carnitine | cytoplasm | - | - | -
Transport into the mitochondria (carnitine) | Docosa-4,7,10,13,16-pentaenoyl carnitine [cytoplasm] -> Docosa-4,7,10,13,16-pentaenoyl carnitine [mitochondrion] | several | - | - | -
Carnitine transferase | CoA + Docosa-4,7,10,13,16-pentaenoyl carnitine -> L-Carnitine + Docosa-4,7,10,13,16-pentaenoyl coenzyme A | mitochondrion | - | - | -
Carnitine O-palmitoyltransferase | L-Carnitine + Dihomo-gamma-linolenyl coenzyme A -> CoA + Dihomo-gamma-linolenyl carnitine | cytoplasm | - | - | -
Transport into the mitochondria (carnitine) | Dihomo-gamma-linolenyl carnitine [cytoplasm] -> Dihomo-gamma-linolenyl carnitine [mitochondrion] | several | - | - | -
Carnitine transferase | CoA + Dihomo-gamma-linolenyl carnitine -> L-Carnitine + Dihomo-gamma-linolenyl coenzyme A | mitochondrion | - | - | -
Carnitine fatty-acyl transferase | L-Carnitine + 2,6 dimethylheptanoyl-CoA <-> CoA + 2,6 dimethylheptanoyl carnitine | cytoplasm | - | - | -
2,6 dimethylheptanoyl crn transport | 2,6 dimethylheptanoyl carnitine [cytoplasm] <-> 2,6 dimethylheptanoyl carnitine [mitochondrion] | several | - | - | -
4,8 dimethylnonanoyl crn transport | 4,8 dimethylnonanoyl carnitine [cytoplasm] <-> 4,8 dimethylnonanoyl carnitine [mitochondrion] | several | - | - | -
Carnitine O-palmitoyltransferase | L-Carnitine + Eicosatetranoyl coenzyme A -> CoA + Eicosatetranoyl carnitine | cytoplasm | - | - | -
Transport into the mitochondria (carnitine) | Eicosatetranoyl carnitine [cytoplasm] -> Eicosatetranoyl carnitine [mitochondrion] | several | - | - | -
Carnitine transferase | CoA + Eicosatetranoyl carnitine -> L-Carnitine + Eicosatetranoyl coenzyme A | mitochondrion | - | - | -
Carnitine O-palmitoyltransferase | L-Carnitine + Trans-Octadec-2-enoyl-CoA -> CoA + Elaidic carnitine | cytoplasm | - | - | -
Transport into the mitochondria (carnitine) | Elaidic carnitine [cytoplasm] -> Elaidic carnitine [mitochondrion] | several | - | - | -
Carnitine transferase | CoA + Elaidic carnitine -> L-Carnitine + Trans-Octadec-2-enoyl-CoA | mitochondrion | - | - | -
Carnitine O-palmitoyltransferase | L-Carnitine + Hexacosanoyl CoA n C260CoA -> CoA + Hexacosanoyl carnitine | cytoplasm | - | - | -
Transport into the mitochondria (carnitine) | Hexacosanoyl carnitine [cytoplasm] -> Hexacosanoyl carnitine [mitochondrion] | several | - | - | -
Carnitine transferase | CoA + Hexacosanoyl carnitine -> L-Carnitine + Hexacosanoyl CoA n C260CoA | mitochondrion | - | - | -
Carnitine fatty-acyl transferase | L-Carnitine + Heptadecanoyl coa -> CoA + Heptadecanoyl carnitine | cytoplasm | - | - | -
Heptadecanoate transport into the mitochondria | Heptadecanoyl carnitine [cytoplasm] -> Heptadecanoyl carnitine [mitochondrion] | several | - | - | -
Heptadecanoate transport into the mitochondria | CoA + Heptadecanoyl carnitine -> L-Carnitine + Heptadecanoyl coa | mitochondrion | - | - | -
Carnitine O-palmitoyltransferase | L-Carnitine + Lignocericyl coenzyme A -> CoA + Lignoceryl carnitine | cytoplasm | - | - | -
Transport into the mitochondria (carnitine) | Lignoceryl carnitine [cytoplasm] -> Lignoceryl carnitine [mitochondrion] | several | - | - | -
Transport into the mitochondria (carnitine) | CoA + Lignoceryl carnitine -> L-Carnitine + Lignocericyl coenzyme A | mitochondrion | - | - | -
Carnitine O-palmitoyltransferase | L-Carnitine + Linoelaidyl coenzyme A -> CoA + Linoelaidyl carnitine | cytoplasm | - | - | -
Transport into the mitochondria (carnitine) | Linoelaidyl carnitine [cytoplasm] -> Linoelaidyl carnitine [mitochondrion] | several | - | - | -
Carnitine transferase | CoA + Linoelaidyl carnitine -> L-Carnitine + Linoelaidyl coenzyme A | mitochondrion | - | - | -
Carnitine O-palmitoyltransferase | L-Carnitine + Linoleic coenzyme A -> CoA + Linoleyl carnitine | cytoplasm | - | - | -
Transport into the mitochondria (carnitine) | Linoleyl carnitine [cytoplasm] -> Linoleyl carnitine [mitochondrion] | several | - | - | -
Carnitine transferase | CoA + Linoleyl carnitine -> L-Carnitine + Linoleic coenzyme A | mitochondrion | - | - | -
Carnitine O-palmitoyltransferase | L-Carnitine + Alpha-Linolenoyl-CoA -> CoA + Alpha-linolenyl carnitine | cytoplasm | - | - | -
Transport into the mitochondria (carnitine) | Alpha-linolenyl carnitine [cytoplasm] -> Alpha-linolenyl carnitine [mitochondrion] | several | - | - | -
Carnitine transferase | CoA + Alpha-linolenyl carnitine -> L-Carnitine + Alpha-Linolenoyl-CoA | mitochondrion | - | - | -
Carnitine O-palmitoyltransferase | L-Carnitine + Gamma-linolenoyl-CoA -> CoA + Gamma-linolenyl carnitine | cytoplasm | - | - | -
Transport into the mitochondria (carnitine) | Gamma-linolenyl carnitine [cytoplasm] -> Gamma-linolenyl carnitine [mitochondrion] | several | - | - | -
Carnitine transferase | CoA + Gamma-linolenyl carnitine -> L-Carnitine + Gamma-linolenoyl-CoA | mitochondrion | - | - | -
Carnitine O-palmitoyltransferase | L-Carnitine + Nervonyl coenzyme A -> CoA + Nervonyl carnitine | cytoplasm | - | - | -
Transport into the mitochondria (carnitine) | Nervonyl carnitine [cytoplasm] -> Nervonyl carnitine [mitochondrion] | several | - | - | -
Carnitine transferase | CoA + Nervonyl carnitine -> L-Carnitine + Nervonyl coenzyme A | mitochondrion | - | - | -
Transport into the mitochondria from cytosol (carnitine) | Propionyl-carnitine [cytoplasm] -> Propionyl-carnitine [mitochondrion] | several | - | - | -
Carnitine fatty-acyl transferase | L-Carnitine + Pentadecanoyl Coenzyme A -> CoA + Pendtadenoyl carnitine | cytoplasm | - | - | -
Pentadecanoate transport into the mitochondria | Pendtadenoyl carnitine [cytoplasm] -> Pendtadenoyl carnitine [mitochondrion] | several | - | - | -
Pentadecanoate transport into the mitochondria | CoA + Pendtadenoyl carnitine -> L-Carnitine + Pentadecanoyl Coenzyme A | mitochondrion | - | - | -
Carnitine fatty-acyl transferase | Rtotal2coa c + L-Carnitine -> Rtotal2crn c + CoA | cytoplasm | - | - | -
R group transport into the mitochondria | Rtotal2crn c [cytoplasm] -> Rtotal2crn c [mitochondrion] | several | - | - | -
R group transport into the mitochondria | Rtotal2crn c + CoA -> Rtotal2coa c + L-Carnitine | mitochondrion | - | - | -
Carnitine fatty-acyl transferase | Rtotal3coa c + L-Carnitine -> Rtotal3crn c + CoA | cytoplasm | - | - | -
R group transport into the mitochondria | Rtotal3crn c [cytoplasm] -> Rtotal3crn c [mitochondrion] | several | - | - | -
R group transport into the mitochondria | Rtotal3crn c + CoA -> Rtotal3coa c + L-Carnitine | mitochondrion | - | - | -
Carnitine fatty-acyl transferase | Rtotalcoa c + L-Carnitine -> Rtotalcrn c + CoA | cytoplasm | - | - | -
R group transport into the mitochondria | Rtotalcrn c [cytoplasm] -> Rtotalcrn c [mitochondrion] | several | - | - | -
R group transport into the mitochondria | Rtotalcrn c + CoA -> Rtotalcoa c + L-Carnitine | mitochondrion | - | - | -
Carnitine O-palmitoyltransferase | L-Carnitine + Stearidonyl coenzyme A -> CoA + Stearidonyl carnitine | cytoplasm | - | - | -
Transport into the mitochondria (carnitine) | Stearidonyl carnitine [cytoplasm] -> Stearidonyl carnitine [mitochondrion] | several | - | - | -
Carnitine transferase | CoA + Stearidonyl carnitine -> L-Carnitine + Stearidonyl coenzyme A | mitochondrion | - | - | -
Carnitine O-palmitoyltransferase | L-Carnitine + Tetracosapentaenoyl coenzyme A, n-3 -> CoA + Tetracosapentaenoyl carnitine | cytoplasm | - | - | -
Transport into the mitochondria (carnitine) | Tetracosapentaenoyl carnitine [cytoplasm] -> Tetracosapentaenoyl carnitine [mitochondrion] | several | - | - | -
Carnitine transferase | CoA + Tetracosapentaenoyl carnitine -> L-Carnitine + Tetracosapentaenoyl coenzyme A, n-3 | mitochondrion | - | - | -
Carnitine O-palmitoyltransferase | L-Carnitine + Tetracosapentaenoyl coenzyme A, n-6 -> CoA + Tetracosapentaenoyl carnitine | cytoplasm | - | - | -
Transport into the mitochondria (carnitine) | Tetracosapentaenoyl carnitine [cytoplasm] -> Tetracosapentaenoyl carnitine [mitochondrion] | several | - | - | -
Carnitine transferase | CoA + Tetracosapentaenoyl carnitine -> L-Carnitine + Tetracosapentaenoyl coenzyme A, n-6 | mitochondrion | - | - | -
Carnitine O-palmitoyltransferase | L-Carnitine + Tetracosatetraenoyl coenzyme A -> CoA + Tetracosatetraenoyl carnitine | cytoplasm | - | - | -
Transport into the mitochondria (carnitine) | Tetracosatetraenoyl carnitine [cytoplasm] -> Tetracosatetraenoyl carnitine [mitochondrion] | several | - | - | -
Carnitine transferase | CoA + Tetracosatetraenoyl carnitine -> L-Carnitine + Tetracosatetraenoyl coenzyme A | mitochondrion | - | - | -
Carnitine O-palmitoyltransferase | L-Carnitine + Timnodonyl coenzyme A -> CoA + Timnodonyl carnitine | cytoplasm | - | - | -
Transport into the mitochondria (carnitine) | Timnodonyl carnitine [cytoplasm] -> Timnodonyl carnitine [mitochondrion] | several | - | - | -
Carnitine transferase | CoA + Timnodonyl carnitine -> L-Carnitine + Timnodonyl coenzyme A | mitochondrion | - | - | -
Carnitine O-palmitoyltransferase | L-Carnitine + Tetradecanoyl-CoA (n-C14:0CoA) -> CoA + Tetradecanoyl carnitine | cytoplasm | - | - | -
Transport into the mitochondria (carnitine) | Tetradecanoyl carnitine [cytoplasm] -> Tetradecanoyl carnitine [mitochondrion] | several | - | - | -
Carnitine transferase | CoA + Tetradecanoyl carnitine -> L-Carnitine + Tetradecanoyl-CoA (n-C14:0CoA) | mitochondrion | - | - | -
Carnitine O-palmitoyltransferase | L-Carnitine + Vaccenyl coenzyme A -> CoA + Vaccenyl carnitine | cytoplasm | - | - | -
Transport into the mitochondria (carnitine) | Vaccenyl carnitine [cytoplasm] -> Vaccenyl carnitine [mitochondrion] | several | - | - | -
Carnitine transferase | CoA + Vaccenyl carnitine -> L-Carnitine + Vaccenyl coenzyme A | mitochondrion | - | - | -